One subsystem of KBase model GCF_000005845.2, a genome-scale metabolic model of Escherichia coli str. K-12 substr. MG1655: 17 reactions and 17 genes.
The model file names no subsystems; reactions are grouped by the subsystem or pathway that their identifiers have in BiGG, VMH, KEGG or MetaCyc, so a group may be only a fragment of its pathway.

1. L-Tyrosine:2-oxoglutarate aminotransferase, EC 2.6.1.1, 2.6.1.5, 2.6.1.57
   2-Oxoglutarate + L-Tyrosine <-> L-Glutamate + p-hydroxyphenylpyruvate  (cytosol)
   Genes: aspC or tyrB or hisC

2. chorismate pyruvate-lyase (4-hydroxybenzoate-forming), EC 4.1.3.40
   Chorismate -> Pyruvate + 4-Hydroxybenzoate  (cytosol)
   Genes: ubiC

3. solanesyl-diphosphate:4-hydroxybenzoate nonaprenyltransferase, EC 2.5.1.39
   4-Hydroxybenzoate + Solanesyl diphosphate <-> PPi + H+ + Nonaprenyl-4-hydroxybenzoate  (cytosol)
   Genes: ubiA

4. all-trans-octaprenyl-diphosphate:4-hydroxybenzoate 3-octaprenyltransferase, EC 2.5.1.-, 2.5.1.39
   4-Hydroxybenzoate + Farnesylfarnesylgeraniol -> PPi + H+ + 3-Octaprenyl-4-hydroxybenzoate  (cytosol)
   Genes: ubiA

5. 3-octaprenyl-4-hydroxybenzoate carboxy-lyase, EC 4.1.1.-
   H+ + 3-Octaprenyl-4-hydroxybenzoate -> CO2 + 2-Octaprenylphenol  (cytosol)
   Genes: ubiD or ubiX

6. rxn03394, EC 1.14.13.-
   NADPH + O2 + H+ + 2-Octaprenylphenol -> H2O + NADP + 2-Octaprenyl-6-hydroxyphenol  (cytosol)
   Genes: ubiB

7. S-adenosyl-L-methionine:3-(all-trans-octaprenyl)benzene-1,2-diol 2-O-methyltransferase, EC 2.1.1.222
   S-Adenosyl-L-methionine + 2-Octaprenyl-6-hydroxyphenol <-> S-Adenosyl-homocysteine + H+ + 2-Octaprenyl-6-methoxyphenol  (cytosol)
   Genes: ubiG

8. 3-demethylubiquinone-9 3-o-methyltransferase, EC 2.1.1.64
   S-Adenosyl-L-methionine + 2-Octaprenyl-3-methyl-5-hydroxy-6-methoxy-1,4-benzoquinone <-> S-Adenosyl-homocysteine + H+ + Ubiquinone-8  (cytosol)
   Genes: ubiG

9. Chorismate hydroxymutase, EC 5.4.4.2, 5.4.99.6
   Chorismate <-> Isochorismate  (cytosol)
   Genes: menF or entC or menF

10. 2-succinyl-5-enolpyruvyl-6-hydroxy-3-cyclohexene-1-carboxylate synthase, EC 2.2.1.9
   2-Oxoglutarate + H+ + Isochorismate -> CO2 + 2-Succinyl-5-enolpyruvyl-6-hydroxy-3-cyclohexene-1-carboxylate  (cytosol)
   Genes: menD

11. 2-succinyl-6-hydroxy-2,4-cyclohexadiene-1-carboxylate synthase, EC 4.2.99.20
   2-Succinyl-5-enolpyruvyl-6-hydroxy-3-cyclohexene-1-carboxylate -> Pyruvate + SHCHC  (cytosol)
   Genes: menH

12. (1R,6R)-6-hydroxy-2-succinylcyclohexa-2,4-diene-1-carboxylate hydrolyase (2-succinylbenzoate-forming), EC 4.2.1.113
   SHCHC -> H2O + Succinylbenzoate  (cytosol)
   Genes: menC

13. O-Succinylbenzoate:CoA ligase (AMP-forming), EC 6.2.1.26
   ATP + CoA + Succinylbenzoate -> PPi + AMP + H+ + Succinylbenzoyl-CoA  (cytosol)
   Genes: menE

14. O-Succinylbenzoyl-CoA 1,4-dihydroxy-2-naphthoate-lyase, EC 4.1.3.36
   Succinylbenzoyl-CoA -> CoA + 1-4-Dihydroxy-2-naphthoate  (cytosol)
   Genes: menB

15. 4-(2-carboxyphenyl)-4-oxobutanoyl-CoA dehydratase (cyclizing), EC 4.1.3.36
   H+ + Succinylbenzoyl-CoA -> H2O + 1,4-Dihydroxy-2-naphthoyl-CoA  (cytosol)
   Genes: menB

16. rxn03397_c0, EC 2.1.1.201
   S-Adenosyl-L-methionine + 2-Octaprenyl-6-methoxy-1,4-benzoquinone -> S-Adenosyl-homocysteine + H+ + 2-Octaprenyl-3-methyl-6-methoxy-1,4-benzoquinone  (cytosol)

17. 2-Octaprenyl-3-methyl-6-methoxy-1,4-benzoquinone ,NADPH2:oxygen oxidoreductase, EC 1.14.13.-
   NADPH + O2 + H+ + 2-Octaprenyl-3-methyl-6-methoxy-1,4-benzoquinone -> H2O + NADP + 2-Octaprenyl-3-methyl-5-hydroxy-6-methoxy-1,4-benzoquinone  (cytosol)
   Genes: ubiF

Genes: menB, ubiG, ubiA, menH, aspC, tyrB, hisC, ubiC, ubiF, ubiD, ubiX, menD, ubiB, menE, menF, entC, menC

Subsystem: Ubiquinone and other terpenoid-quinone biosynthesis